A KEGG organism pathway
Organism: Melioribacter roseus (Prokaryotes > Bacteria > Ignavibacteriota > Melioribacter) (part 1 of 6)
Derived from the reference map by orthology, which does not show that the pathway is active here.

[Reaction sequence 1]
1. Acetyl-[acyl-carrier protein] + Malonyl-[acyl-carrier protein] <=> Acetoacetyl-[acp]. Acetyl-[acyl-carrier protein] + Malonyl-[acyl-carrier protein] <=> Acetoacetyl-[acp] + CO2 + Acyl-carrier protein (R04355, EC 2.3.1.179). Catalysed by 3-oxoacyl-[acyl-carrier-protein] synthase II: MROS_2456.
2. Acetoacetyl-[acp] <=> (3R)-3-Hydroxybutanoyl-[acyl-carrier protein]. (3R)-3-Hydroxybutanoyl-[acyl-carrier protein] + NADP+ <=> Acetoacetyl-[acp] + NADPH + H+ (R04533, EC 1.1.1.100). Catalysed by 3-oxoacyl-[acyl-carrier protein] reductase: MROS_1365, MROS_1806, MROS_1927, MROS_2454, MROS_2738.
3. (3R)-3-Hydroxybutanoyl-[acyl-carrier protein] <=> But-2-enoyl-[acyl-carrier protein]. (3R)-3-Hydroxybutanoyl-[acyl-carrier protein] <=> But-2-enoyl-[acyl-carrier protein] + H2O (R04428, EC 4.2.1.59). Catalysed by UDP-3-O-[3-hydroxymyristoyl] N-acetylglucosamine deacetylase / 3-hydroxyacyl-[acyl-carrier-protein] dehydratase: MROS_1880.
4. But-2-enoyl-[acyl-carrier protein] <=> Butyryl-[acp]. Butyryl-[acp] + NAD+ <=> But-2-enoyl-[acyl-carrier protein] + NADH + H+ (R04429, EC 1.3.1.9). Catalysed by enoyl-[acyl-carrier protein] reductase II: MROS_0654. Alternatively: Butyryl-[acp] + NADP+ <=> But-2-enoyl-[acyl-carrier protein] + NADPH + H+ (R04430, EC 1.3.1.104). Catalysed by enoyl-[acyl-carrier protein] reductase III: MROS_0289.
5. Butyryl-[acp] + Malonyl-[acyl-carrier protein] <=> 3-Oxohexanoyl-[acp]. Butyryl-[acp] + Malonyl-[acyl-carrier protein] <=> 3-Oxohexanoyl-[acp] + CO2 + Acyl-carrier protein (R04952, EC 2.3.1.179). Catalysed by 3-oxoacyl-[acyl-carrier-protein] synthase II: MROS_2456.
6. 3-Oxohexanoyl-[acp] <=> (3R)-3-Hydroxyhexanoyl-[acyl-carrier protein]. (3R)-3-Hydroxyhexanoyl-[acyl-carrier protein] + NADP+ <=> 3-Oxohexanoyl-[acp] + NADPH + H+ (R04953, EC 1.1.1.100). Catalysed by 3-oxoacyl-[acyl-carrier protein] reductase: MROS_1365, MROS_1806, MROS_1927, MROS_2454, MROS_2738.
7. (3R)-3-Hydroxyhexanoyl-[acyl-carrier protein] <=> trans-Hex-2-enoyl-[acp]. (3R)-3-Hydroxyhexanoyl-[acyl-carrier protein] <=> trans-Hex-2-enoyl-[acp] + H2O (R04954, EC 4.2.1.59). Catalysed by UDP-3-O-[3-hydroxymyristoyl] N-acetylglucosamine deacetylase / 3-hydroxyacyl-[acyl-carrier-protein] dehydratase: MROS_1880.
8. trans-Hex-2-enoyl-[acp] <=> Hexanoyl-[acp]. Hexanoyl-[acp] + NAD+ <=> trans-Hex-2-enoyl-[acp] + NADH + H+ (R04955, EC 1.3.1.9). Catalysed by enoyl-[acyl-carrier protein] reductase II: MROS_0654. Alternatively: Hexanoyl-[acp] + NADP+ <=> trans-Hex-2-enoyl-[acp] + NADPH + H+ (R04956, EC 1.3.1.104). Catalysed by enoyl-[acyl-carrier protein] reductase III: MROS_0289.
9. Hexanoyl-[acp] + Malonyl-[acyl-carrier protein] <=> 3-Oxooctanoyl-[acp]. Hexanoyl-[acp] + Malonyl-[acyl-carrier protein] <=> 3-Oxooctanoyl-[acp] + CO2 + Acyl-carrier protein (R04957, EC 2.3.1.179). Catalysed by 3-oxoacyl-[acyl-carrier-protein] synthase II: MROS_2456.
10. 3-Oxooctanoyl-[acp] <=> (3R)-3-Hydroxyoctanoyl-[acyl-carrier protein]. (3R)-3-Hydroxyoctanoyl-[acyl-carrier protein] + NADP+ <=> 3-Oxooctanoyl-[acp] + NADPH + H+ (R04536, EC 1.1.1.100). Catalysed by 3-oxoacyl-[acyl-carrier protein] reductase: MROS_1365, MROS_1806, MROS_1927, MROS_2454, MROS_2738.
11. (3R)-3-Hydroxyoctanoyl-[acyl-carrier protein] <=> trans-Oct-2-enoyl-[acp]. (3R)-3-Hydroxyoctanoyl-[acyl-carrier protein] <=> trans-Oct-2-enoyl-[acp] + H2O (R04537, EC 4.2.1.59). Catalysed by UDP-3-O-[3-hydroxymyristoyl] N-acetylglucosamine deacetylase / 3-hydroxyacyl-[acyl-carrier-protein] dehydratase: MROS_1880.
12. trans-Oct-2-enoyl-[acp] <=> Octanoyl-[acp]. Octanoyl-[acp] + NAD+ <=> trans-Oct-2-enoyl-[acp] + NADH + H+ (R04958, EC 1.3.1.9). Catalysed by enoyl-[acyl-carrier protein] reductase II: MROS_0654. Alternatively: Octanoyl-[acp] + NADP+ <=> trans-Oct-2-enoyl-[acp] + NADPH + H+ (R04959, EC 1.3.1.104). Catalysed by enoyl-[acyl-carrier protein] reductase III: MROS_0289.
13. Octanoyl-[acp] + Malonyl-[acyl-carrier protein] <=> 3-Oxodecanoyl-[acp]. Octanoyl-[acp] + Malonyl-[acyl-carrier protein] <=> 3-Oxodecanoyl-[acp] + CO2 + Acyl-carrier protein (R04960, EC 2.3.1.179). Catalysed by 3-oxoacyl-[acyl-carrier-protein] synthase II: MROS_2456.
14. 3-Oxodecanoyl-[acp] <=> (3R)-3-Hydroxydecanoyl-[acyl-carrier protein]. (3R)-3-Hydroxydecanoyl-[acyl-carrier protein] + NADP+ <=> 3-Oxodecanoyl-[acp] + NADPH (R04534, EC 1.1.1.100). Catalysed by 3-oxoacyl-[acyl-carrier protein] reductase: MROS_1365, MROS_1806, MROS_1927, MROS_2454, MROS_2738.
15. (3R)-3-Hydroxydecanoyl-[acyl-carrier protein] <=> trans-Dec-2-enoyl-[acp]. (3R)-3-Hydroxydecanoyl-[acyl-carrier protein] <=> trans-Dec-2-enoyl-[acp] + H2O (R04535, EC 4.2.1.59). Catalysed by UDP-3-O-[3-hydroxymyristoyl] N-acetylglucosamine deacetylase / 3-hydroxyacyl-[acyl-carrier-protein] dehydratase: MROS_1880.
16. trans-Dec-2-enoyl-[acp] <=> Decanoyl-[acp]. Decanoyl-[acp] + NAD+ <=> trans-Dec-2-enoyl-[acp] + NADH + H+ (R04961, EC 1.3.1.9). Catalysed by enoyl-[acyl-carrier protein] reductase II: MROS_0654. Alternatively: Decanoyl-[acp] + NADP+ <=> trans-Dec-2-enoyl-[acp] + NADPH + H+ (R04962, EC 1.3.1.104). Catalysed by enoyl-[acyl-carrier protein] reductase III: MROS_0289.
17. Decanoyl-[acp] + Malonyl-[acyl-carrier protein] <=> 3-Oxododecanoyl-[acp]. Decanoyl-[acp] + Malonyl-[acyl-carrier protein] <=> 3-Oxododecanoyl-[acp] + CO2 + Acyl-carrier protein (R04963, EC 2.3.1.179). Catalysed by 3-oxoacyl-[acyl-carrier-protein] synthase II: MROS_2456.
18. 3-Oxododecanoyl-[acp] <=> (3R)-3-Hydroxydodecanoyl-[acyl-carrier protein]. (3R)-3-Hydroxydodecanoyl-[acyl-carrier protein] + NADP+ <=> 3-Oxododecanoyl-[acp] + NADPH + H+ (R04964, EC 1.1.1.100). Catalysed by 3-oxoacyl-[acyl-carrier protein] reductase: MROS_1365, MROS_1806, MROS_1927, MROS_2454, MROS_2738.
19. (3R)-3-Hydroxydodecanoyl-[acyl-carrier protein] <=> trans-Dodec-2-enoyl-[acp]. (3R)-3-Hydroxydodecanoyl-[acyl-carrier protein] <=> trans-Dodec-2-enoyl-[acp] + H2O (R04965, EC 4.2.1.59). Catalysed by UDP-3-O-[3-hydroxymyristoyl] N-acetylglucosamine deacetylase / 3-hydroxyacyl-[acyl-carrier-protein] dehydratase: MROS_1880.
20. trans-Dodec-2-enoyl-[acp] <=> Dodecanoyl-[acyl-carrier protein]. Dodecanoyl-[acyl-carrier protein] + NAD+ <=> trans-Dodec-2-enoyl-[acp] + NADH + H+ (R04724, EC 1.3.1.9). Catalysed by enoyl-[acyl-carrier protein] reductase II: MROS_0654. Alternatively: Dodecanoyl-[acyl-carrier protein] + NADP+ <=> trans-Dodec-2-enoyl-[acp] + NADPH + H+ (R04725, EC 1.3.1.104). Catalysed by enoyl-[acyl-carrier protein] reductase III: MROS_0289.
21. Dodecanoyl-[acyl-carrier protein] + Malonyl-[acyl-carrier protein] <=> 3-Oxotetradecanoyl-[acp]. Dodecanoyl-[acyl-carrier protein] + Malonyl-[acyl-carrier protein] <=> 3-Oxotetradecanoyl-[acp] + CO2 + Acyl-carrier protein (R04726, EC 2.3.1.179). Catalysed by 3-oxoacyl-[acyl-carrier-protein] synthase II: MROS_2456.
22. 3-Oxotetradecanoyl-[acp] <=> (3R)-3-Hydroxytetradecanoyl-[acyl-carrier protein]. (3R)-3-Hydroxytetradecanoyl-[acyl-carrier protein] + NADP+ <=> 3-Oxotetradecanoyl-[acp] + NADPH + H+ (R04566, EC 1.1.1.100). Catalysed by 3-oxoacyl-[acyl-carrier protein] reductase: MROS_1365, MROS_1806, MROS_1927, MROS_2454, MROS_2738.
23. (3R)-3-Hydroxytetradecanoyl-[acyl-carrier protein] <=> trans-Tetradec-2-enoyl-[acp]. (3R)-3-Hydroxytetradecanoyl-[acyl-carrier protein] <=> trans-Tetradec-2-enoyl-[acp] + H2O (R04568, EC 4.2.1.59). Catalysed by UDP-3-O-[3-hydroxymyristoyl] N-acetylglucosamine deacetylase / 3-hydroxyacyl-[acyl-carrier-protein] dehydratase: MROS_1880.
24. trans-Tetradec-2-enoyl-[acp] <=> Tetradecanoyl-[acp]. Tetradecanoyl-[acp] + NAD+ <=> trans-Tetradec-2-enoyl-[acp] + NADH + H+ (R04966, EC 1.3.1.9). Catalysed by enoyl-[acyl-carrier protein] reductase II: MROS_0654. Alternatively: Tetradecanoyl-[acp] + NADP+ <=> trans-Tetradec-2-enoyl-[acp] + NADPH + H+ (R04967, EC 1.3.1.104). Catalysed by enoyl-[acyl-carrier protein] reductase III: MROS_0289.
25. Tetradecanoyl-[acp] + Malonyl-[acyl-carrier protein] <=> 3-Oxohexadecanoyl-[acp]. Tetradecanoyl-[acp] + Malonyl-[acyl-carrier protein] <=> 3-Oxohexadecanoyl-[acp] + CO2 + Acyl-carrier protein (R04968, EC 2.3.1.179). Catalysed by 3-oxoacyl-[acyl-carrier-protein] synthase II: MROS_2456.
26. 3-Oxohexadecanoyl-[acp] <=> (3R)-3-Hydroxypalmitoyl-[acyl-carrier protein]. (3R)-3-Hydroxypalmitoyl-[acyl-carrier protein] + NADP+ <=> 3-Oxohexadecanoyl-[acp] + NADPH + H+ (R04543, EC 1.1.1.100). Catalysed by 3-oxoacyl-[acyl-carrier protein] reductase: MROS_1365, MROS_1806, MROS_1927, MROS_2454, MROS_2738.
27. (3R)-3-Hydroxypalmitoyl-[acyl-carrier protein] <=> trans-Hexadec-2-enoyl-[acp]. (3R)-3-Hydroxypalmitoyl-[acyl-carrier protein] <=> trans-Hexadec-2-enoyl-[acp] + H2O (R04544, EC 4.2.1.59). Catalysed by UDP-3-O-[3-hydroxymyristoyl] N-acetylglucosamine deacetylase / 3-hydroxyacyl-[acyl-carrier-protein] dehydratase: MROS_1880.
28. trans-Hexadec-2-enoyl-[acp] <=> Hexadecanoyl-[acp]. Hexadecanoyl-[acp] + NAD+ <=> trans-Hexadec-2-enoyl-[acp] + NADH + H+ (R04969, EC 1.3.1.9). Catalysed by enoyl-[acyl-carrier protein] reductase II: MROS_0654. Alternatively: Hexadecanoyl-[acp] + NADP+ <=> trans-Hexadec-2-enoyl-[acp] + NADPH + H+ (R04970, EC 1.3.1.104). Catalysed by enoyl-[acyl-carrier protein] reductase III: MROS_0289.

[Reaction sequence 2 (genes listed for only part of it)]
1. Acetyl-CoA + Oxaloacetate <=> Citrate. Citrate + CoA <=> Acetyl-CoA + H2O + Oxaloacetate (R00351, EC 2.3.3.1). Catalysed by citrate synthase: MROS_2826.
2. Citrate <=> Isocitrate. Citrate <=> cis-Aconitate + H2O (R01325, EC 4.2.1.3). Catalysed by aconitate hydratase: MROS_1507. Then: Isocitrate <=> cis-Aconitate + H2O (R01900, EC 4.2.1.3). Catalysed by aconitate hydratase: MROS_1507. Alternatively: Citrate <=> Isocitrate (R01324, EC 4.2.1.3). Catalysed by aconitate hydratase: MROS_1507.
3. Isocitrate <=> 2-Oxoglutarate. Isocitrate + NADP+ <=> Oxalosuccinate + NADPH + H+ (R01899, EC 1.1.1.42). Catalysed by isocitrate dehydrogenase: MROS_1410. Then: Oxalosuccinate <=> 2-Oxoglutarate + CO2 (R00268, EC 1.1.1.42). Catalysed by isocitrate dehydrogenase: MROS_1410. Alternatively: Isocitrate + NADP+ <=> 2-Oxoglutarate + CO2 + NADPH + H+ (R00267, EC 1.1.1.42). Catalysed by isocitrate dehydrogenase: MROS_1410. Alternatively: Isocitrate + NAD+ <=> 2-Oxoglutarate + CO2 + NADH + H+ (R00709, EC 1.1.1.41). Catalysed by isocitrate dehydrogenase (NAD+): MROS_2223.
4. 2-Oxoglutarate + Enzyme N6-(lipoyl)lysine => [Dihydrolipoyllysine-residue succinyltransferase] S-succinyldihydrolipoyllysine. Reaction R00621 then R03316 or R01700. No gene is listed for this step.
5. [Dihydrolipoyllysine-residue succinyltransferase] S-succinyldihydrolipoyllysine => Succinyl-CoA + Enzyme N6-(dihydrolipoyl)lysine. Reaction R02570. No gene is listed for this step.
6. Enzyme N6-(dihydrolipoyl)lysine <=> Enzyme N6-(lipoyl)lysine. Enzyme N6-(dihydrolipoyl)lysine + NAD+ <=> Enzyme N6-(lipoyl)lysine + NADH + H+ (R07618, EC 1.8.1.4). Catalysed by dihydrolipoyl dehydrogenase: MROS_0857.
- Alternative to steps 4-5: 2-Oxoglutarate <=> Succinyl-CoA. 2 Reduced ferredoxin + Succinyl-CoA + CO2 + 2 H+ <=> 2 Oxidized ferredoxin + 2-Oxoglutarate + CoA (R01197, EC 1.2.7.11, 1.2.7.3). Catalysed by 2-oxoglutarate/2-oxoacid ferredoxin oxidoreductase subunit alpha: MROS_1977, MROS_2262; 2-oxoglutarate/2-oxoacid ferredoxin oxidoreductase subunit beta: MROS_1978, MROS_2263; 2-oxoglutarate ferredoxin oxidoreductase subunit delta: MROS_2261; 2-oxoglutarate ferredoxin oxidoreductase subunit gamma: MROS_2264.
7. Succinyl-CoA <=> Succinate. ATP + Succinate + CoA <=> ADP + Orthophosphate + Succinyl-CoA (R00405, EC 6.2.1.5). Catalysed by succinyl-CoA synthetase alpha subunit: MROS_2713; succinyl-CoA synthetase beta subunit: MROS_0845.
8. Succinate <=> Fumarate. Quinone + Succinate <=> Hydroquinone + Fumarate (R02164, EC 1.3.5.1). Catalysed by succinate dehydrogenase flavoprotein subunit: MROS_0458; succinate dehydrogenase iron-sulfur subunit: MROS_0457; succinate dehydrogenase cytochrome b subunit: MROS_0459.
9. Fumarate <=> (S)-Malate. (S)-Malate <=> Fumarate + H2O (R01082, EC 4.2.1.2). Catalysed by fumarate hydratase, class II: MROS_0178.
10. (S)-Malate <=> Oxaloacetate. (S)-Malate + NAD+ <=> Oxaloacetate + NADH + H+ (R00342, EC 1.1.1.37). Catalysed by malate dehydrogenase: MROS_2852.

[Reaction sequence 3]
1. beta-D-Glucose 6-phosphate <=> D-Glucono-1,5-lactone 6-phosphate. beta-D-Glucose 6-phosphate + NADP+ <=> D-Glucono-1,5-lactone 6-phosphate + NADPH + H+ (R02736, EC 1.1.1.363, 1.1.1.49). Catalysed by glucose-6-phosphate 1-dehydrogenase: MROS_0001. Alternatively: beta-D-Glucose 6-phosphate + NAD+ <=> D-Glucono-1,5-lactone 6-phosphate + NADH + H+ (R10907, EC 1.1.1.363). Catalysed by glucose-6-phosphate 1-dehydrogenase: MROS_0001.
2. D-Glucono-1,5-lactone 6-phosphate <=> 6-Phospho-D-gluconate. D-Glucono-1,5-lactone 6-phosphate + H2O <=> 6-Phospho-D-gluconate (R02035, EC 3.1.1.31). Catalysed by 6-phosphogluconolactonase: MROS_0002.
3. 6-Phospho-D-gluconate <=> D-Ribulose 5-phosphate. 6-Phospho-D-gluconate + NADP+ <=> D-Ribulose 5-phosphate + CO2 + NADPH + H+ (R01528, EC 1.1.1.44). Catalysed by 6-phosphogluconate dehydrogenase: MROS_2333. Alternatively: 6-Phospho-D-gluconate + NAD+ <=> D-Ribulose 5-phosphate + CO2 + NADH + H+ (R10221, EC 1.1.1.343). Catalysed by 6-phosphogluconate dehydrogenase: MROS_2333.
4. D-Ribulose 5-phosphate <=> D-Xylulose 5-phosphate (R01529, EC 5.1.3.1). Catalysed by ribulose-phosphate 3-epimerase: MROS_2501.
5. From the product of step 3: D-Ribulose 5-phosphate <=> D-Ribose 5-phosphate. D-Ribose 5-phosphate <=> D-Ribulose 5-phosphate (R01056, EC 5.3.1.6). Catalysed by ribose 5-phosphate isomerase A: MROS_0521; ribose 5-phosphate isomerase B: MROS_0016.
6. D-Ribose 5-phosphate + D-Xylulose 5-phosphate <=> Sedoheptulose 7-phosphate + D-Glyceraldehyde 3-phosphate. Sedoheptulose 7-phosphate + D-Glyceraldehyde 3-phosphate <=> D-Ribose 5-phosphate + D-Xylulose 5-phosphate (R01641, EC 2.2.1.1). Catalysed by transketolase: MROS_0693, MROS_2334.
7. Sedoheptulose 7-phosphate + D-Glyceraldehyde 3-phosphate <=> D-Erythrose 4-phosphate + D-Fructose 6-phosphate (R08575, EC 2.2.1.2). Catalysed by transaldolase: MROS_1726.
8. D-Erythrose 4-phosphate + D-Xylulose 5-phosphate <=> D-Fructose 6-phosphate + D-Glyceraldehyde 3-phosphate. D-Fructose 6-phosphate + D-Glyceraldehyde 3-phosphate <=> D-Erythrose 4-phosphate + D-Xylulose 5-phosphate (R01067, EC 2.2.1.1). Catalysed by transketolase: MROS_0693, MROS_2334.
9. D-Fructose 6-phosphate <=> alpha-D-Glucose 6-phosphate. alpha-D-Glucose 6-phosphate <=> D-Fructose 6-phosphate (R13199, EC 5.3.1.9). Catalysed by glucose/mannose-6-phosphate isomerase: MROS_2578.
10. alpha-D-Glucose 6-phosphate <=> beta-D-Glucose 6-phosphate (R02739, EC 5.3.1.9). Catalysed by glucose/mannose-6-phosphate isomerase: MROS_2578.

[Reaction sequence 4]
1. Pyruvate <=> (S)-2-Acetolactate. (S)-2-Acetolactate + CO2 <=> 2 Pyruvate (R00226, EC 2.2.1.6). Catalysed by acetolactate synthase I/II/III large subunit: MROS_0239; acetolactate synthase I/III small subunit: MROS_0238.
2. (S)-2-Acetolactate <=> 3-Hydroxy-3-methyl-2-oxobutanoic acid (R05071, EC 1.1.1.86). Catalysed by ketol-acid reductoisomerase: MROS_0237.
3. 3-Hydroxy-3-methyl-2-oxobutanoic acid => (R)-2,3-Dihydroxy-3-methylbutanoate. (R)-2,3-Dihydroxy-3-methylbutanoate + NADP+ <=> 3-Hydroxy-3-methyl-2-oxobutanoic acid + NADPH + H+ (R04440, EC 1.1.1.86). Catalysed by ketol-acid reductoisomerase: MROS_0237.
- Alternative to steps 2-3: (S)-2-Acetolactate => (R)-2,3-Dihydroxy-3-methylbutanoate. (R)-2,3-Dihydroxy-3-methylbutanoate + NADP+ <=> (S)-2-Acetolactate + NADPH + H+ (R04439, EC 1.1.1.86). Catalysed by ketol-acid reductoisomerase: MROS_0237.
4. (R)-2,3-Dihydroxy-3-methylbutanoate <=> 3-Methyl-2-oxobutanoic acid. (R)-2,3-Dihydroxy-3-methylbutanoate <=> 3-Methyl-2-oxobutanoic acid + H2O (R04441, EC 4.2.1.9). Catalysed by dihydroxy-acid dehydratase: MROS_0240.
5. 3-Methyl-2-oxobutanoic acid <=> L-Valine. L-Valine + 2-Oxoglutarate <=> 3-Methyl-2-oxobutanoic acid + L-Glutamate (R01214, EC 2.6.1.42). Catalysed by branched-chain amino acid aminotransferase: MROS_2020.
6. New starting compound: 2-Oxobutanoate <=> (S)-2-Aceto-2-hydroxybutanoate. Pyruvate + 2-Oxobutanoate <=> (S)-2-Aceto-2-hydroxybutanoate + CO2 (R08648, EC 2.2.1.6). Catalysed by acetolactate synthase I/II/III large subunit: MROS_0239; acetolactate synthase I/III small subunit: MROS_0238.
7. (S)-2-Aceto-2-hydroxybutanoate <=> (R)-3-Hydroxy-3-methyl-2-oxopentanoate (R05069, EC 1.1.1.86). Catalysed by ketol-acid reductoisomerase: MROS_0237.
8. (R)-3-Hydroxy-3-methyl-2-oxopentanoate => (R)-2,3-Dihydroxy-3-methylpentanoate. (R)-2,3-Dihydroxy-3-methylpentanoate + NADP+ <=> (R)-3-Hydroxy-3-methyl-2-oxopentanoate + NADPH + H+ (R05068, EC 1.1.1.86). Catalysed by ketol-acid reductoisomerase: MROS_0237.
9. (R)-2,3-Dihydroxy-3-methylpentanoate <=> (S)-3-Methyl-2-oxopentanoic acid. (R)-2,3-Dihydroxy-3-methylpentanoate <=> (S)-3-Methyl-2-oxopentanoic acid + H2O (R05070, EC 4.2.1.9). Catalysed by dihydroxy-acid dehydratase: MROS_0240.
10. (S)-3-Methyl-2-oxopentanoic acid <=> L-Isoleucine. L-Isoleucine + 2-Oxoglutarate <=> (S)-3-Methyl-2-oxopentanoic acid + L-Glutamate (R02199, EC 2.6.1.42). Catalysed by branched-chain amino acid aminotransferase: MROS_2020.

[Reaction sequence 5]
1. 5-Phospho-alpha-D-ribose 1-diphosphate + L-Glutamine <=> 5-Phosphoribosylamine. 5-Phosphoribosylamine + Diphosphate + L-Glutamate <=> L-Glutamine + 5-Phospho-alpha-D-ribose 1-diphosphate + H2O (R01072, EC 2.4.2.14). Catalysed by amidophosphoribosyltransferase: MROS_2515.
2. 5-Phosphoribosylamine <=> 5'-Phosphoribosylglycinamide. ATP + 5-Phosphoribosylamine + Glycine <=> ADP + Orthophosphate + 5'-Phosphoribosylglycinamide (R04144, EC 6.3.4.13). Catalysed by phosphoribosylamine---glycine ligase: MROS_2441.
3. 5'-Phosphoribosylglycinamide <=> 5'-Phosphoribosyl-N-formylglycinamide. 10-Formyltetrahydrofolate + 5'-Phosphoribosylglycinamide <=> Tetrahydrofolate + 5'-Phosphoribosyl-N-formylglycinamide (R04325, EC 2.1.2.2). Catalysed by phosphoribosylglycinamide formyltransferase 1: MROS_2822.
4. 5'-Phosphoribosyl-N-formylglycinamide <=> 2-(Formamido)-N1-(5'-phosphoribosyl)acetamidine. ATP + 5'-Phosphoribosyl-N-formylglycinamide + L-Glutamine + H2O <=> ADP + Orthophosphate + 2-(Formamido)-N1-(5'-phosphoribosyl)acetamidine + L-Glutamate (R04463, EC 6.3.5.3). Catalysed by phosphoribosylformylglycinamidine synthase subunit PurS: MROS_2709; phosphoribosylformylglycinamidine synthase subunit PurQ / glutaminase: MROS_2710; phosphoribosylformylglycinamidine synthase subunit PurL: MROS_1635.
5. 2-(Formamido)-N1-(5'-phosphoribosyl)acetamidine <=> Aminoimidazole ribotide. ATP + 2-(Formamido)-N1-(5'-phosphoribosyl)acetamidine <=> ADP + Orthophosphate + Aminoimidazole ribotide (R04208, EC 6.3.3.1). Catalysed by phosphoribosylformylglycinamidine cyclo-ligase: MROS_1456.
6. Aminoimidazole ribotide <=> 5-Carboxyamino-1-(5-phospho-D-ribosyl)imidazole. ATP + Aminoimidazole ribotide + HCO3- <=> ADP + Orthophosphate + 5-Carboxyamino-1-(5-phospho-D-ribosyl)imidazole (R07404, EC 6.3.4.18). Catalysed by 5-(carboxyamino)imidazole ribonucleotide synthase: MROS_2616.
7. 5-Carboxyamino-1-(5-phospho-D-ribosyl)imidazole <=> 1-(5-Phospho-D-ribosyl)-5-amino-4-imidazolecarboxylate (R07405, EC 5.4.99.18). Catalysed by 5-(carboxyamino)imidazole ribonucleotide mutase: MROS_2617.
8. 1-(5-Phospho-D-ribosyl)-5-amino-4-imidazolecarboxylate <=> 1-(5'-Phosphoribosyl)-5-amino-4-(N-succinocarboxamide)-imidazole. ATP + 1-(5-Phospho-D-ribosyl)-5-amino-4-imidazolecarboxylate + L-Aspartate <=> ADP + Orthophosphate + 1-(5'-Phosphoribosyl)-5-amino-4-(N-succinocarboxamide)-imidazole (R04591, EC 6.3.2.6). Catalysed by phosphoribosylaminoimidazole-succinocarboxamide synthase: MROS_2430.
9. 1-(5'-Phosphoribosyl)-5-amino-4-(N-succinocarboxamide)-imidazole <=> 1-(5'-Phosphoribosyl)-5-amino-4-imidazolecarboxamide. 1-(5'-Phosphoribosyl)-5-amino-4-(N-succinocarboxamide)-imidazole <=> Fumarate + 1-(5'-Phosphoribosyl)-5-amino-4-imidazolecarboxamide (R04559, EC 4.3.2.2). Catalysed by adenylosuccinate lyase: MROS_2695.
10. 1-(5'-Phosphoribosyl)-5-amino-4-imidazolecarboxamide <=> 1-(5'-Phosphoribosyl)-5-formamido-4-imidazolecarboxamide. 10-Formyltetrahydrofolate + 1-(5'-Phosphoribosyl)-5-amino-4-imidazolecarboxamide <=> Tetrahydrofolate + 1-(5'-Phosphoribosyl)-5-formamido-4-imidazolecarboxamide (R04560, EC 2.1.2.3). Catalysed by phosphoribosylaminoimidazolecarboxamide formyltransferase / IMP cyclohydrolase: MROS_2821.
11. 1-(5'-Phosphoribosyl)-5-formamido-4-imidazolecarboxamide <=> IMP. IMP + H2O <=> 1-(5'-Phosphoribosyl)-5-formamido-4-imidazolecarboxamide (R01127, EC 3.5.4.10). Catalysed by phosphoribosylaminoimidazolecarboxamide formyltransferase / IMP cyclohydrolase: MROS_2821.

[Reaction sequence 6]
1. L-Glutamate <=> L-Glutamyl-tRNA(Glu). tRNA(Glu) + L-Glutamate + ATP <=> L-Glutamyl-tRNA(Glu) + Diphosphate + AMP (R05578, EC 6.1.1.17). Catalysed by glutamyl-tRNA synthetase: MROS_2271.
2. L-Glutamyl-tRNA(Glu) <=> (S)-4-Amino-5-oxopentanoate. L-Glutamyl-tRNA(Glu) + NADPH + H+ <=> (S)-4-Amino-5-oxopentanoate + tRNA(Glu) + NADP+ (R04109, EC 1.2.1.70). Catalysed by glutamyl-tRNA reductase: MROS_0612.
3. (S)-4-Amino-5-oxopentanoate <=> 5-Aminolevulinate. 5-Aminolevulinate <=> (S)-4-Amino-5-oxopentanoate (R02272, EC 5.4.3.8). Catalysed by glutamate-1-semialdehyde 2,1-aminomutase: MROS_0615, MROS_1486.
4. 5-Aminolevulinate <=> Porphobilinogen. 2 5-Aminolevulinate <=> Porphobilinogen + 2 H2O (R00036, EC 4.2.1.24). Catalysed by porphobilinogen synthase: MROS_0604.
5. Porphobilinogen <=> Hydroxymethylbilane. 4 Porphobilinogen + H2O <=> Hydroxymethylbilane + 4 Ammonia (R00084, EC 2.5.1.61). Catalysed by hydroxymethylbilane synthase: MROS_0611.
6. Hydroxymethylbilane <=> Uroporphyrinogen III. Hydroxymethylbilane <=> Uroporphyrinogen III + H2O (R03165, EC 4.2.1.75). Catalysed by uroporphyrinogen-III synthase: MROS_0610.
7. Uroporphyrinogen III <=> Coproporphyrinogen III. Uroporphyrinogen III <=> Coproporphyrinogen III + 4 CO2 (R03197, EC 4.1.1.37). Catalysed by uroporphyrinogen decarboxylase: MROS_0609, MROS_2099.
8. Coproporphyrinogen III <=> Protoporphyrinogen IX. Coproporphyrinogen III + 2 S-Adenosyl-L-methionine <=> Protoporphyrinogen IX + 2 CO2 + 2 L-Methionine + 2 5'-Deoxyadenosine (R06895, EC 1.3.98.3). Catalysed by oxygen-independent coproporphyrinogen III oxidase: MROS_0608.
9. Protoporphyrinogen IX <=> Protoporphyrin. Protoporphyrinogen IX + 3 Oxygen <=> Protoporphyrin + 3 Hydrogen peroxide (R03222, EC 1.3.3.4). Catalysed by protoporphyrinogen/coproporphyrinogen III oxidase: MROS_0605. Alternatively: Protoporphyrinogen IX + 3 Acceptor <=> Protoporphyrin + 3 Reduced acceptor (R12605, EC 1.3.99.-). Catalysed by protoporphyrinogen IX oxidase: MROS_0658.
10. Protoporphyrin <=> Heme. Protoporphyrin + Fe2+ <=> Heme + 2 H+ (R00310, EC 4.98.1.1). Catalysed by protoporphyrin/coproporphyrin ferrochelatase: MROS_0607.

[Reaction sequence 7]
1. 5-Phospho-alpha-D-ribose 1-diphosphate <=> 1-(5-Phospho-D-ribosyl)-ATP. 1-(5-Phospho-D-ribosyl)-ATP + Diphosphate <=> ATP + 5-Phospho-alpha-D-ribose 1-diphosphate (R01071, EC 2.4.2.17). Catalysed by ATP phosphoribosyltransferase: MROS_2795.
2. 1-(5-Phospho-D-ribosyl)-ATP <=> Phosphoribosyl-AMP. 1-(5-Phospho-D-ribosyl)-ATP + H2O <=> Phosphoribosyl-AMP + Diphosphate (R04035, EC 3.6.1.31). Catalysed by phosphoribosyl-AMP cyclohydrolase / phosphoribosyl-ATP pyrophosphohydrolase: MROS_2788.
3. Phosphoribosyl-AMP <=> 5-(5-Phospho-D-ribosylaminoformimino)-1-(5-phosphoribosyl)-imidazole-4-carboxamide. Phosphoribosyl-AMP + H2O <=> 5-(5-Phospho-D-ribosylaminoformimino)-1-(5-phosphoribosyl)-imidazole-4-carboxamide (R04037, EC 3.5.4.19). Catalysed by phosphoribosyl-AMP cyclohydrolase / phosphoribosyl-ATP pyrophosphohydrolase: MROS_2788.
4. 5-(5-Phospho-D-ribosylaminoformimino)-1-(5-phosphoribosyl)-imidazole-4-carboxamide <=> N-(5'-Phospho-D-1'-ribulosylformimino)-5-amino-1-(5''-phospho-D-ribosyl)-4-imidazolecarboxamide (R04640, EC 5.3.1.16). Catalysed by phosphoribosylformimino-5-aminoimidazole carboxamide ribotide isomerase: MROS_2790.
5. N-(5'-Phospho-D-1'-ribulosylformimino)-5-amino-1-(5''-phospho-D-ribosyl)-4-imidazolecarboxamide <=> D-erythro-1-(Imidazol-4-yl)glycerol 3-phosphate. N-(5'-Phospho-D-1'-ribulosylformimino)-5-amino-1-(5''-phospho-D-ribosyl)-4-imidazolecarboxamide + L-Glutamine <=> D-erythro-1-(Imidazol-4-yl)glycerol 3-phosphate + 1-(5'-Phosphoribosyl)-5-amino-4-imidazolecarboxamide + L-Glutamate (R04558, EC 4.3.2.10). Catalysed by imidazole glycerol-phosphate synthase subunit HisF: MROS_2675, MROS_2789; imidazole glycerol-phosphate synthase subunit HisH: MROS_2677, MROS_2791.
6. D-erythro-1-(Imidazol-4-yl)glycerol 3-phosphate <=> 3-(Imidazol-4-yl)-2-oxopropyl phosphate. D-erythro-1-(Imidazol-4-yl)glycerol 3-phosphate <=> 3-(Imidazol-4-yl)-2-oxopropyl phosphate + H2O (R03457, EC 4.2.1.19). Catalysed by imidazoleglycerol-phosphate dehydratase / histidinol-phosphatase: MROS_2792.
7. 3-(Imidazol-4-yl)-2-oxopropyl phosphate <=> L-Histidinol phosphate. L-Histidinol phosphate + 2-Oxoglutarate <=> 3-(Imidazol-4-yl)-2-oxopropyl phosphate + L-Glutamate (R03243, EC 2.6.1.9). Catalysed by histidinol-phosphate aminotransferase: MROS_2793.
8. L-Histidinol phosphate <=> L-Histidinol. L-Histidinol phosphate + H2O <=> L-Histidinol + Orthophosphate (R03013, EC 3.1.3.15). Catalysed by imidazoleglycerol-phosphate dehydratase / histidinol-phosphatase: MROS_2792; histidinol-phosphatase: MROS_0703.
9. L-Histidinol <=> L-Histidinal. L-Histidinol + NAD+ <=> L-Histidinal + NADH + H+ (R03012, EC 1.1.1.23). Catalysed by histidinol dehydrogenase: MROS_2794.
10. L-Histidinal <=> L-Histidine. L-Histidinal + H2O + NAD+ <=> L-Histidine + NADH + H+ (R01163, EC 1.1.1.23). Catalysed by histidinol dehydrogenase: MROS_2794.

[Reaction sequence 8]
1. alpha-D-Glucose <=> alpha-D-Glucose 6-phosphate. ATP + alpha-D-Glucose <=> ADP + alpha-D-Glucose 6-phosphate (R01786, EC 2.7.1.2). Catalysed by glucokinase: MROS_0755, MROS_1584, MROS_1915.
2. alpha-D-Glucose 6-phosphate <=> D-Fructose 6-phosphate. Reaction R13199 (MROS_2578), as in step 9 of reaction sequence 3.
3. D-Fructose 6-phosphate <=> D-Fructose 1,6-bisphosphate. ATP + D-Fructose 6-phosphate <=> ADP + D-Fructose 1,6-bisphosphate (R00756, EC 2.7.1.11). Catalysed by ATP-dependent phosphofructokinase / diphosphate-dependent phosphofructokinase: MROS_1432, MROS_2233.
4. D-Fructose 1,6-bisphosphate <=> Glycerone phosphate + D-Glyceraldehyde 3-phosphate (R01068, EC 4.1.2.13). Catalysed by fructose-bisphosphate aldolase, class II: MROS_0675.
5. Glycerone phosphate <=> D-Glyceraldehyde 3-phosphate. D-Glyceraldehyde 3-phosphate <=> Glycerone phosphate (R01015, EC 5.3.1.1). Catalysed by triosephosphate isomerase (TIM): MROS_1843.
6. D-Glyceraldehyde 3-phosphate <=> 3-Phospho-D-glyceroyl phosphate. D-Glyceraldehyde 3-phosphate + Orthophosphate + NAD+ <=> 3-Phospho-D-glyceroyl phosphate + NADH + H+ (R01061, EC 1.2.1.12). Catalysed by glyceraldehyde 3-phosphate dehydrogenase (phosphorylating): MROS_1920.
7. 3-Phospho-D-glyceroyl phosphate <=> 3-Phospho-D-glycerate. ATP + 3-Phospho-D-glycerate <=> ADP + 3-Phospho-D-glyceroyl phosphate (R01512, EC 2.7.2.3). Catalysed by phosphoglycerate kinase: MROS_1921.
8. 3-Phospho-D-glycerate <=> 2-Phospho-D-glycerate. 2-Phospho-D-glycerate <=> 3-Phospho-D-glycerate (R01518, EC 5.4.2.11). Catalysed by 2,3-bisphosphoglycerate-dependent phosphoglycerate mutase: MROS_0684.
9. 2-Phospho-D-glycerate <=> Phosphoenolpyruvate. 2-Phospho-D-glycerate <=> Phosphoenolpyruvate + H2O (R00658, EC 4.2.1.11). Catalysed by enolase 1/2/3: MROS_0349.
10. Phosphoenolpyruvate <=> Pyruvate. ATP + Pyruvate <=> ADP + Phosphoenolpyruvate (R00200, EC 2.7.1.40). Catalysed by pyruvate kinase: MROS_1384.

[Reaction sequence 9]
1. Oxaloacetate <=> Phosphoenolpyruvate. ATP + Oxaloacetate <=> ADP + Phosphoenolpyruvate + CO2 (R00341, EC 4.1.1.49). Catalysed by phosphoenolpyruvate carboxykinase (ATP): MROS_1372, MROS_1560.
2. Phosphoenolpyruvate <=> 2-Phospho-D-glycerate. Reaction R00658 (MROS_0349), as in step 9 of reaction sequence 8.
3. 2-Phospho-D-glycerate <=> 3-Phospho-D-glycerate. Reaction R01518 (MROS_0684), as in step 8 of reaction sequence 8.
4. 3-Phospho-D-glycerate <=> 3-Phospho-D-glyceroyl phosphate. Reaction R01512 (MROS_1921), as in step 7 of reaction sequence 8.
5. 3-Phospho-D-glyceroyl phosphate <=> D-Glyceraldehyde 3-phosphate. Reaction R01061 (MROS_1920), as in step 6 of reaction sequence 8.
6. D-Glyceraldehyde 3-phosphate <=> Glycerone phosphate. Reaction R01015 (MROS_1843), as in step 5 of reaction sequence 8.
7. Glycerone phosphate + D-Glyceraldehyde 3-phosphate <=> D-Fructose 1,6-bisphosphate. Reaction R01068 (MROS_0675), as in step 4 of reaction sequence 8.
8. D-Fructose 1,6-bisphosphate <=> D-Fructose 6-phosphate. D-Fructose 1,6-bisphosphate + H2O <=> D-Fructose 6-phosphate + Orthophosphate (R00762, EC 3.1.3.11). Catalysed by fructose-1,6-bisphosphatase I: MROS_1556.

[Reaction sequence 10]
1. L-Glutamyl-tRNA(Glu) <=> (S)-4-Amino-5-oxopentanoate. Reaction R04109 (MROS_0612), as in step 2 of reaction sequence 6.
2. (S)-4-Amino-5-oxopentanoate <=> 5-Aminolevulinate. Reaction R02272 (MROS_0615, MROS_1486), as in step 3 of reaction sequence 6.
3. 5-Aminolevulinate <=> Porphobilinogen. Reaction R00036 (MROS_0604), as in step 4 of reaction sequence 6.
4. Porphobilinogen <=> Hydroxymethylbilane. Reaction R00084 (MROS_0611), as in step 5 of reaction sequence 6.
5. Hydroxymethylbilane <=> Uroporphyrinogen III. Reaction R03165 (MROS_0610), as in step 6 of reaction sequence 6.
6. Uroporphyrinogen III <=> Precorrin 2. 2 S-Adenosyl-L-methionine + Uroporphyrinogen III <=> 2 S-Adenosyl-L-homocysteine + Precorrin 2 (R03194, EC 2.1.1.107). Catalysed by uroporphyrin-III C-methyltransferase / precorrin-2 dehydrogenase / sirohydrochlorin ferrochelatase: MROS_0865.
7. Precorrin 2 <=> Sirohydrochlorin. Precorrin 2 + NAD+ <=> Sirohydrochlorin + NADH + H+ (R03947, EC 1.3.1.76). Catalysed by uroporphyrin-III C-methyltransferase / precorrin-2 dehydrogenase / sirohydrochlorin ferrochelatase: MROS_0865.
8. Sirohydrochlorin <=> Siroheme. Siroheme + 2 H+ <=> Fe2+ + Sirohydrochlorin (R02864, EC 4.99.1.4). Catalysed by uroporphyrin-III C-methyltransferase / precorrin-2 dehydrogenase / sirohydrochlorin ferrochelatase: MROS_0865.

[Reaction sequence 11]
1. GTP <=> Formamidopyrimidine nucleoside triphosphate. GTP + H2O <=> Formamidopyrimidine nucleoside triphosphate (R00428, EC 3.5.4.16). Catalysed by GTP cyclohydrolase IA: MROS_1985.
2. Formamidopyrimidine nucleoside triphosphate <=> 2,5-Diaminopyrimidine nucleoside triphosphate. Formamidopyrimidine nucleoside triphosphate + H2O <=> 2,5-Diaminopyrimidine nucleoside triphosphate + Formate (R05046, EC 3.5.4.16). Catalysed by GTP cyclohydrolase IA: MROS_1985.

Name of this pathway: Metabolic pathways - Melioribacter roseus
KEGG pathway mro01100
Class: Pathway map
